# DNA replication - Listeria monocytogenes CFSAN006122
KEGG pathway lmv03030
Organism: Listeria monocytogenes CFSAN006122 (Prokaryotes > Bacteria > Bacilli > Listeria)
Derived from the reference map by orthology, which does not show that the pathway is active here.
Class: Genetic Information Processing > Replication and repair

A complex network of interacting proteins and enzymes is required for DNA replication. Generally, DNA replication follows a multistep enzymatic pathway. At the DNA replication fork, a DNA helicase (DnaB or MCM complex) precedes the DNA synthetic machinery and unwinds the duplex parental DNA in cooperation with the SSB or RPA. On the leading strand, replication occurs continuously in a 5 to 3 direction, whereas on the lagging strand, DNA replication occurs discontinuously by synthesis and joining of short Okazaki fragments. In prokaryotes, the leading strand replication apparatus consists of a DNA polymerase (pol III core), a sliding clamp (beta), and a clamp loader (gamma delta complex). The DNA primase (DnaG) is needed to form RNA primers. Normally, during replication of the lagging-strand DNA template, an RNA primer is removed either by an RNase H or by the 5 to 3 exonuclease activity of DNA pol I, and the DNA ligase joins the Okazaki fragments. In eukaryotes, three DNA polymerases (alpha, delta, and epsilon) have been identified. DNA primase forms a permanent complex with DNA polymerase alpha. PCNA and RFC function as a clamp and a clamp loader. FEN 1 and RNase H1 remove the RNA from the Okazaki fragments and DNA ligase I joins the DNA.

Genes:
  dnaE (Y193_07830): DNA polymerase III subunit alpha [K02337; EC 2.7.7.7]
  Y193_09110: DNA polymerase III subunit alpha [K03763; EC 2.7.7.7]
  dnaX (Y193_02065): DNA polymerase III subunit gamma/tau [K02343; EC 2.7.7.7]
  holB (Y193_00390): DNA polymerase III subunit delta' [K02341; EC 2.7.7.7]
  holA (Y193_08300): DNA polymerase III subunit delta [K02340; EC 2.7.7.7]
  dnaN (Y193_01290): DNA polymerase III subunit beta [K02338; EC 2.7.7.7]
  dnaB (Y193_00975): replicative DNA helicase [K02314; EC 5.6.2.3]
  Y193_08430: DNA primase [K02316; EC 2.7.7.101]
  ssb (Y193_01020): single-stranded DNA-binding protein [K03111]
  ssb (Y193_03095): single-stranded DNA-binding protein [K03111]
  Y193_06160: reverse transcriptase-like protein [K03469; EC 3.1.26.4]
  Y193_09335: ribonuclease HII [K03470; EC 3.1.26.4]
  Y193_09600: ribonuclease HIII [K03471; EC 3.1.26.4]
  polA (Y193_07875): DNA polymerase I [K02335; EC 2.7.7.7]
  ligA (Y193_06790): NAD-dependent DNA ligase LigA [K01972; EC 6.5.1.2]
